# Phosphatidylcholine Biosynthesis PC(16:0/20:5(5Z,8Z,11Z,14Z,17Z)) (SMP0014322, PW015193)

Organism: Homo sapiens
Category: Metabolite Pathway / Metabolic

## Description
Phosphatidylcholines (PC) are a class of phospholipids that incorporate a phosphocholine headgroup into a diacylglycerol backbone. They are the most abundant phospholipid in eukaryotic cell membranes and has both structural and signalling roles. In eukaryotes, there exist two phosphatidylcholine biosynthesis pathways: the Kennedy pathway and the methylation pathway. The Kennedy pathway begins with the direct phosphorylation of free choline into phosphocholine followed by conversion into CDP-choline and subsequently phosphatidylcholine. It is the major synthesis route in animals. The methylation pathway involves the 3 successive methylations of phosphatidylethanolamine to form phosphatidylcholine. The first reaction of the Kennedy pathway involves the cytosol-localized enzyme choline/ethanolamine kinase catalyzing the conversion of choline into phosphocholine. Second, choline-phosphate cytidylyltransferase, localized to the endoplasmic reticulum membrane, catalyzes the conversion of phosphocholine to CDP-choline. Last, choline/ethanolaminephosphotransferase catalyzes phosphatidylcholine biosynthesis from CDP-choline. It requires either magnesium or manganese ions as cofactors. A parallel Kennedy pathway forms phosphatidylethanolamine from ethanolamine - the only difference being a different enzyme, ethanolamine-phosphate cytidylyltransferase, catalyzing the second step. Phosphatidylethanolamine is also synthesized from phosphatidylserine in the mitochondrial membrane by phosphatidylserine decarboxylase. Phosphatidylethanolamine funnels into the methylation pathway in which phosphatidylethanolamine N-methyltransferase (PEMT) then catalyzes three sequential N-methylation steps to convert phosphatidylethanolamine to phosphatidylcholine. PEMT uses S-adenosyl-L-methionine as a methyl donor.

## Proteins
Phosphatidylethanolamine N-methyltransferase (PEMT, Q9UBM1); Phosphatidylserine decarboxylase proenzyme (PISD, Q9UG56); Ethanolamine-phosphate cytidylyltransferase (PCYT2, Q99447); Choline/ethanolaminephosphotransferase 1 (CEPT1, Q9Y6K0); Choline kinase alpha (CHKA, P35790); Choline-phosphate cytidylyltransferase A (PCYT1A, P49585)

## Metabolites
Adenosine diphosphate; Adenosine triphosphate; CDP-Choline; CDP-Ethanolamine; Carbon dioxide; Choline; Cytidine monophosphate; Cytidine triphosphate; DG(16:0/20:5(5Z,8Z,11Z,14Z,17Z)/0:0); Ethanolamine; Hydrogen Ion; O-Phosphoethanolamine; PC(16:0/20:5(5Z,8Z,11Z,14Z,17Z)); PE(16:0/20:5(5Z,8Z,11Z,14Z,17Z)); PE-NMe(16:0/20:5(5Z,8Z,11Z,14Z,17Z)); PE-NMe2(16:0/20:5(5Z,8Z,11Z,14Z,17Z)); PS(16:0/20:5(5Z,8Z,11Z,14Z,17Z)); Phosphorylcholine; Pyrophosphate; S-Adenosylhomocysteine; S-Adenosylmethionine

## Reactions and transport
1. PS(16:0/20:5(5Z,8Z,11Z,14Z,17Z)) => Carbon dioxide + PE(16:0/20:5(5Z,8Z,11Z,14Z,17Z)); enzyme: Phosphatidylserine decarboxylase proenzyme (PISD)
2. PE(16:0/20:5(5Z,8Z,11Z,14Z,17Z)) + S-Adenosylmethionine => PE-NMe(16:0/20:5(5Z,8Z,11Z,14Z,17Z)) + S-Adenosylhomocysteine; enzyme: Phosphatidylethanolamine N-methyltransferase (PEMT)
3. PE-NMe(16:0/20:5(5Z,8Z,11Z,14Z,17Z)) + S-Adenosylmethionine => S-Adenosylhomocysteine + PE-NMe2(16:0/20:5(5Z,8Z,11Z,14Z,17Z)); enzyme: Phosphatidylethanolamine N-methyltransferase (PEMT); EC 2.1.1.71
4. PE-NMe2(16:0/20:5(5Z,8Z,11Z,14Z,17Z)) + S-Adenosylmethionine => S-Adenosylhomocysteine + PC(16:0/20:5(5Z,8Z,11Z,14Z,17Z)); enzyme: Phosphatidylethanolamine N-methyltransferase (PEMT); EC 2.1.1.71
5. Ethanolamine + Adenosine triphosphate => Adenosine diphosphate + Hydrogen Ion + O-Phosphoethanolamine; enzyme: Choline kinase alpha (CHKA); EC 2.7.1.82
6. Cytidine triphosphate + O-Phosphoethanolamine => CDP-Ethanolamine + Pyrophosphate; enzyme: Ethanolamine-phosphate cytidylyltransferase (PCYT2); EC 2.7.7.14
7. CDP-Ethanolamine + DG(16:0/20:5(5Z,8Z,11Z,14Z,17Z)/0:0) => Cytidine monophosphate + PE(16:0/20:5(5Z,8Z,11Z,14Z,17Z)); enzyme: Choline/ethanolaminephosphotransferase 1 (CEPT1)
8. Choline + Adenosine triphosphate => Adenosine diphosphate + Phosphorylcholine; enzyme: Choline kinase alpha (CHKA)
9. Cytidine triphosphate + Phosphorylcholine => CDP-Choline + Pyrophosphate; enzyme: Choline-phosphate cytidylyltransferase A (PCYT1A); EC 2.7.7.15
10. DG(16:0/20:5(5Z,8Z,11Z,14Z,17Z)/0:0) + CDP-Choline => Cytidine monophosphate + PC(16:0/20:5(5Z,8Z,11Z,14Z,17Z)) + Hydrogen Ion; enzyme: Choline/ethanolaminephosphotransferase 1 (CEPT1)

## References
PMID 19915674, PMID 22791820, PMID 10893425, PMID 24387990, PMID 24387991, PMID 7918629, PMID 9083101, PMID 14702039